Biosynthesis of unsaturated fatty acids in Pseudomonas putida KT2440
Subsystem of Pseudomonas_SEED_model (SystemsBioinformatics/pub-data), a genome-scale metabolic model of Pseudomonas putida KT2440. It holds 13 reactions and 2 genes.
The model file names no subsystems; reactions are grouped by the subsystem or pathway that their identifiers have in BiGG, VMH, KEGG or MetaCyc, so a group may be only a fragment of its pathway.

1. R08191 (R_rxn11726_c0), EC 3.1.2.-
   H2O + (7Z,10Z,13Z,16Z)-Docosatetraenoyl-CoA <-> 2 H+ + CoA + Adrenic acid  (cytosol_0)
   Genes: PP_1617
   Note: PROTEIN_ASSOCIATION:PP_1617

2. R07951 (R_rxn07741_c0), EC 4.2.1.-
   (6Z,9Z,12Z,15Z,18Z)-3-Hydroxytetracosapenta-6,9,12,15,18-enoyl-CoA <-> H2O + (2E,6Z,9Z,12Z,15Z,18Z)-Tetracosahexa-2,6,9,12,15,18-enoyl-CoA  (cytosol_0)
   Genes: PP_3358
   Note: PROTEIN_ASSOCIATION:PP_3358

3. R08188 (R_rxn11723_c0), EC 3.1.2.-
   H2O + Nervonoyl-CoA <-> 2 H+ + CoA + Nervonic acid  (cytosol_0)
   Genes: PP_1617
   Note: PROTEIN_ASSOCIATION:PP_1617

4. R07760 (R_rxn07574_c0), EC 4.2.1.-
   3-Hydroxystearoyl-CoA <-> H2O + (2E)-Octadecenoyl-CoA  (cytosol_0)
   Genes: PP_3358
   Note: PROTEIN_ASSOCIATION:PP_3358

5. R08189 (R_rxn11724_c0), EC 3.1.2.-
   H2O + (7Z,10Z,13Z,16Z,19Z)-Docosapentaenoyl-CoA <-> 2 H+ + CoA + Docosapentaenoic acid  (cytosol_0)
   Genes: PP_1617
   Note: PROTEIN_ASSOCIATION:PP_1617

6. R08186 (R_rxn11721_c0), EC 3.1.2.-
   H2O + Icosenoyl-CoA <-> 2 H+ + CoA + Icosenoic acid  (cytosol_0)
   Genes: PP_1617
   Note: PROTEIN_ASSOCIATION:PP_1617

7. R08184 (R_rxn11719_c0), EC 3.1.2.-
   H2O + Behenoyl-CoA <-> H+ + CoA + Docosanoate  (cytosol_0)
   Genes: PP_1617
   Note: PROTEIN_ASSOCIATION:PP_1617

8. R08187 (R_rxn11722_c0), EC 3.1.2.-
   H2O + Docosenoyl-CoA <-> 2 H+ + CoA + Erucic acid  (cytosol_0)
   Genes: PP_1617
   Note: PROTEIN_ASSOCIATION:PP_1617

9. R08273 (R_rxn11801_c0), EC 3.1.2.-
   H2O + (13Z,16Z)-Docosadi-13,16-enoyl-CoA <-> 2 H+ + CoA + 13,16-Docosadienoic acid  (cytosol_0)
   Genes: PP_1617
   Note: PROTEIN_ASSOCIATION:PP_1617

10. R08192 (R_rxn11727_c0), EC 3.1.2.-
   H2O + (11Z,14Z,17Z)-Icosatrienoyl-CoA <-> 2 H+ + CoA + ETA  (cytosol_0)
   Genes: PP_1617
   Note: PROTEIN_ASSOCIATION:PP_1617

11. R08185 (R_rxn11720_c0), EC 3.1.2.-
   H2O + Lignoceroyl-CoA <-> 2 H+ + CoA + tetracosanoate  (cytosol_0)
   Genes: PP_1617
   Note: PROTEIN_ASSOCIATION:PP_1617

12. R07935 (R_rxn07725_c0), EC 4.2.1.-
   (6Z,9Z,12Z,15Z,18Z,21Z)-3-Hydroxytetracosahexa-6,9,12,15,18,21- enoyl-CoA <-> H2O + (2E,6Z,9Z,12Z,15Z,18Z,21Z)-Tetracosahepta-2,6,9,12,15,18,21-enoyl- CoA  (cytosol_0)
   Genes: PP_3358
   Note: PROTEIN_ASSOCIATION:PP_3358

13. R08190 (R_rxn11725_c0), EC 3.1.2.-
   H2O + (11Z,14Z)-Icosadienoyl-CoA <-> 2 H+ + CoA + Icosadienoic acid  (cytosol_0)
   Genes: PP_1617
   Note: PROTEIN_ASSOCIATION:PP_1617